Organism: Saccharomyces cerevisiae
Category: Metabolic

## Summary
The biosynthesis of cardiolipin (CL) begins in the endoplasmic reticulum. Glycerone phosphate interacts with an NADPH resulting in the release of NADP and glycerol 3-phosphate. Glycerol 3-phosphate reacts with glycerol-3-phosphate O-acyltransferase resulting in the release of 1-acyl-sn-glycerol 3-phosphate (lysophosphatidic acid or LysoPA). The resulting compound reacts with an acyl-CoA via lysophosphatidate acyltransferase, resulting in the release of a phosphatidic acid (PA or 1,2-diacyl-sn-glycerol 3-phosphate). Phosphatidic acid is transported to the mitochondrial outer membrane. Once in, it gets transported into the mitochondrial inner membrane. The phosphatidic acid reacts with cytidine triphosphate through a phosphatidate cytidyltransferase resulting in the release of a CDP-diacylglycerol (CDP-DG). The resulting compound reacts with a glycerol 3-phosphate through a CDP-diacylglycerol-glycerol-3-phosphate 3-phosphatidyltransferase resulting in the release of cytidine monophosphate and phosphatidylglycerophosphate (PGP). PGP reacts with phosphatidylglycerophosphatase GEP4 resulting in the release of phosphatidylglycerol (PG). PG reacts with a CDP-DG through a cardiolipin synthase resulting in the release of CL and cytidine monophosphate. Cardiolipin remodelling begins with the removal of an acyl chain to form 1-monolysocardiolipin (1-MLCL) via the lipase Cld1p. This is followed by the enzyme Taz1p transferring an acyl chain from a phospholipid (e.g. phosphatidylcholine) to reform cardiolipin.

## Reactions and transport
1. Hydrogen Ion + Glycerone phosphate + NADPH => NADP + Glycerol 3-phosphate
2. (2E)-Hexadecenoyl-CoA + Glycerol 3-phosphate => Coenzyme A + 1-palmitoylglycerol 3-phosphate; catalysed by Glycerol-3-phosphate O-acyltransferase (GPT2, SCT1)
3. Palmityl-CoA + 1-palmitoylglycerol 3-phosphate => Coenzyme A + PA(15:1(9Z)/15:1(11Z)); catalysed by oleoyl-CoA: lysophosphatidate acyltransferase (LOA1, ALE1, TGL4, SLC1, TGL5)
4. Transport: PA(15:1(9Z)/15:1(11Z)) [Mitochondrial Outer Membrane] => PA(15:1(9Z)/15:1(11Z)) [Inner Membrane]; transporter: Ups1/Mdm35p heterodimer (UPS1, MDM35)
5. Transport: PA(15:1(9Z)/15:1(11Z)) [Endoplasmic Reticulum] => PA(15:1(9Z)/15:1(11Z)) [Mitochondrial Outer Membrane]; transporter: ERMES COMPLEX (MMM1, MDM12, MDM10, MDM34)
6. PA(15:1(9Z)/15:1(11Z)) + Cytidine triphosphate + Hydrogen Ion => CDP-DG(15:1(9Z)/15:1(11Z)) + Pyrophosphate; catalysed by Phosphatidate cytidylyltransferase (CDS1, TAM41); EC 2.7.7.41
7. CDP-DG(15:1(9Z)/15:1(11Z)) + Glycerol 3-phosphate => Cytidine monophosphate + Hydrogen Ion + PGP(15:1(9Z)/15:1(11Z)); catalysed by CDP-diacylglycerol--glycerol-3-phosphate 3-phosphatidyltransferase (PGS1); EC 2.7.8.5
8. Water + PGP(15:1(9Z)/15:1(11Z)) => PG(15:1(9Z)/15:1(11Z)) + Phosphate; catalysed by Phosphatidylglycerophosphatase GEP4, mitochondrial (GEP4); EC 3.1.3.27
9. PG(15:1(9Z)/15:1(11Z)) + CDP-DG(16:1(9Z)/24:1(11Z)) => Cytidine monophosphate + Hydrogen Ion + CL(15:1(9Z)/15:1(11Z)/16:1(9Z)/24:1(11Z)); catalysed by Cardiolipin synthase (CMP-forming) (CRD1); EC 2.7.8.41
10. CL(15:1(9Z)/15:1(11Z)/16:1(9Z)/24:1(11Z)) => CL(15:1(9Z)/15:1(11Z)/16:1(9Z)/24:1(11Z)) (the change is not specified)
11. CL(15:1(9Z)/15:1(11Z)/16:1(9Z)/24:1(11Z)) => 1-MLCL(0:0/16:0/16:0/16:0); catalysed by lipase Cldp1 (CENPK1137D_3078)
12. 1-MLCL(0:0/16:0/16:0/16:0) => 2-MLCL(16:0/16:0/16:0/0:0)
13. 2-MLCL(16:0/16:0/16:0/0:0) => 2-MLCL(16:0/16:0/16:0/0:0) (the change is not specified)
14. 2-MLCL(16:0/16:0/16:0/0:0) => CL(15:1(9Z)/15:1(11Z)/16:1(9Z)/24:1(11Z)); catalysed by transacylase Taz1p (CENPK1137D_1833)

## Proteins
Glycerol-3-phosphate O-acyltransferase 2 (GPT2, P36148); Glycerol-3-phosphate O-acyltransferase 1 (SCT1, P32784); acyl-CoA:lyso-phospholipid acyltransferase (ALE1, Q08548); Probable 1-acyl-sn-glycerol-3-phosphate acyltransferase (SLC1, P33333); Lipase 4 (TGL4, P36165); Lysophosphatidic acid:oleoyl-CoA acyltransferase 1 (LOA1, Q06508); Lipase 5 (TGL5, Q12043); CDP-diacylglycerol--glycerol-3-phosphate 3-phosphatidyltransferase (PGS1, P25578); Phosphatidate cytidylyltransferase, mitochondrial (TAM41, P53230); Phosphatidylglycerophosphatase GEP4, mitochondrial (GEP4, P38812); Protein UPS1, mitochondrial (UPS1, Q05776); Mitochondrial distribution and morphology protein 34 (MDM34, P53083); Phosphatidate cytidylyltransferase (CDS1, P38221); Mitochondrial distribution and morphology protein 35 (MDM35, O60200); Maintenance of mitochondrial morphology protein 1 (MMM1, P41800); Mitochondrial distribution and morphology protein 10 (MDM10, P18409); Mitochondrial distribution and morphology protein 12 (MDM12, Q92328); Cardiolipin synthase (CMP-forming) (CRD1, Q07560); lipase Cldp1 (CENPK1137D_3078, N1P9W4); transacylase Taz1p (CENPK1137D_1833, N1NWI7)

## Metabolites
(2E)-Hexadecenoyl-CoA; 1-MLCL(0:0/16:0/16:0/16:0); 1-palmitoylglycerol 3-phosphate; 2-MLCL(16:0/16:0/16:0/0:0); CDP-DG(15:1(9Z)/15:1(11Z)); CDP-DG(16:1(9Z)/24:1(11Z)); CL(15:1(9Z)/15:1(11Z)/16:1(9Z)/24:1(11Z)); Coenzyme A; Cytidine monophosphate; Cytidine triphosphate; Glycerol 3-phosphate; Glycerone phosphate; Hydrogen Ion; NADP; NADPH; PA(15:1(9Z)/15:1(11Z)); PG(15:1(9Z)/15:1(11Z)); PGP(15:1(9Z)/15:1(11Z)); Palmityl-CoA; Phosphate; Pyrophosphate; Water

Pathway: Cardiolipin Biosynthesis CL(15:1(9Z)/15:1(11Z)/16:1(9Z)/24:1(11Z)) (SMP0011306, PW012164)